One subsystem of Generated by homology with MetaCyc database (JunGeng/Microbiota-D3), a genome-scale metabolic model of Pseudocoprococcus catus: 4 reactions and 7 genes.

- (S)-dihydroorotate + H2O <=> N-carbamoyl-L-aspartate + H+ in the system. dihydroorotase;dihydrooratase (EC 3.5.2.3), encoded by WP_117529261.1.
- 2 ATP + L-glutamine + hydrogencarbonate + H2O => 2 ADP + carbamoyl phosphate + L-glutamate + 2 H+ + phosphate in the system. carbamoyl phosphate synthase;carbamoyl-phosphate synthetase;carbamoyl phosphate synthetase;glutamine-dependent carbamoyl-phosphate synthase;carbamoyl-phosphate synthase (glutamine-hydrolysing) (EC 6.3.5.5), encoded by WP_015515299.1 or WP_117527157.1.
- (S)-dihydroorotate + NAD+ => NADH + orotate + H+ in the system. dihydroorotate dehydrogenase (EC 1.3.1.14), encoded by WP_117528420.1 or WP_117529159.1 or WP_117529160.1.
- orotidine 5'-phosphate + diphosphate <=> orotate + 5-phospho-alpha-D-ribose 1-diphosphate in the system. orotate phosphoribosyltransferase (EC 2.4.2.10), encoded by WP_117527738.1.

Genes: WP_117529261.1, WP_015515299.1, WP_117527157.1, WP_117528420.1, WP_117529159.1, WP_117529160.1, WP_117527738.1

Subsystem: UMP biosynthesis III